One subsystem of EMBL GEMs Lactobacillus farciminis KCTC 3681 DSM 20184, a genome-scale metabolic model of Lactobacillus farciminis KCTC 3681 DSM 20184: 3 reactions and 1 gene.
The model file names no subsystems; reactions are grouped by the subsystem or pathway that their identifiers have in BiGG, VMH, KEGG or MetaCyc, so a group may be only a fragment of its pathway.

1. Fatty acid  CoA ligase  hexadecanoate, EC 6.2.1.3
   ATP + Coenzyme A + Hexadecanoate (n-C16:0) -> AMP + Palmitoyl-CoA (n-C16:0CoA) + Diphosphate  (cytosol)
   Genes: LF20184_RS01600 [WP_010021137_1]

2. Fatty acid  CoA ligase  hexadecenoate
   ATP + Coenzyme A + Hexadecenoate (n-C16:1) -> AMP + Hexadecenoyl-CoA (n-C16:1CoA) + Diphosphate  (cytosol)
   Genes: LF20184_RS01600 [WP_010021137_1]

3. Fatty acid  CoA ligase  octadecenoate
   ATP + Coenzyme A + Octadecenoate (n-C18:1) -> AMP + Octadecenoyl-CoA (n-C18:1CoA) + Diphosphate  (cytosol)
   Genes: LF20184_RS01600 [WP_010021137_1]

Subsystem: Fatty acid activation